One subsystem of 1441379.3 (emmamglass/PATHGENN), a genome-scale metabolic model of Mycoplasmoides pneumoniae M29: 12 reactions and 8 genes.
The model file names no subsystems; reactions are grouped by the subsystem or pathway that their identifiers have in BiGG, VMH, KEGG or MetaCyc, so a group may be only a fragment of its pathway.
Identifiers like smf:Smon_0517 are KEGG genes, often of other species, which seem to stand in for this genome's matching genes.

1. ATP:N-ribosylnicotinamide 5'-phosphotransferase, EC 2.7.1.22
   N-Ribosylnicotinamide + ATP <-> ADP + H+ + Nicotinamide ribonucleotide  (cytosol)
   Genes: smf:Smon_0517

2. Nicotinamide-D-ribonucleotide amidohydrolase, EC 3.5.1.42
   Nicotinamide ribonucleotide + H2O <-> NH3 + Nicotinate ribonucleotide  (cytosol)
   Genes: mpn:MPN254

3. Atp:Nicotinamide-Nucleotide Adenylyltransferase, Nucleus, EC 2.7.7.1, 2.7.7.18
   ATP + Nicotinate ribonucleotide -> Deamido-NAD + PPi  (cytosol)
   Genes: smf:Smon_0517 or mpj:MPNE_0390

4. Nad(+) Synthetase, EC 6.3.1.5, 6.3.5.1
   ATP + NH3 + Deamido-NAD -> NAD + PPi + AMP + 2 H+  (cytosol)
   Genes: mpn:MPN562

5. Nicotinate Phosphoribosyltransferase, EC 2.4.2.11
   PPi + Nicotinate ribonucleotide <-> Niacin + PRPP  (cytosol)
   Genes: aaxa:NCTC10138_01451

6. Nicotinamide-D-Ribonucleotide:Diphosphate Phospho-Alpha-D-Ribosyltransferase, EC 2.4.2.12
   Nicotinamide + PRPP -> PPi + Nicotinamide ribonucleotide  (cytosol)
   Genes: mpn:MPN047

7. Atp:Nicotinamide-Nucleotide Adenylyltransferase, Nucleus, EC 2.7.7.1, 2.7.7.18
   ATP + Nicotinamide ribonucleotide <-> NAD + PPi  (cytosol)
   Genes: smf:Smon_0517 or mpj:MPNE_0390

8. Nicotinate D-ribonucleoside:orthophosphate ribosyltransferase, EC 2.4.2.1
   Nicotinate D-ribonucleoside + Phosphate <-> H+ + Niacin + Ribose 1-phosphate  (cytosol)
   Genes: mpn:MPN062

9. N-Ribosylnicotinamide:orthophosphate ribosyltransferase, EC 2.4.2.1
   Phosphate + N-Ribosylnicotinamide <-> H+ + Nicotinamide + Ribose 1-phosphate  (cytosol)
   Genes: mpn:MPN062

10. Nicotinate Mononucleotide Pyrophosphorylase (Carboxylating), EC 2.4.2.19
   CO2 + PPi + Nicotinate ribonucleotide -> Quinolinate + H+ + PRPP  (cytosol)

11. Glycerone Phosphate:Iminosuccinate Alkyltransferase (Cyclizing), EC 2.5.1.72
   2 H2O + Phosphate + H+ + Quinolinate -> Iminoaspartate + Glycerone-phosphate  (cytosol)

12. Rxnbwi-19.X, EC 2.7.1.23
   ATP + NAD <-> NADP + ADP + H+  (cytosol)
   Genes: mpn:MPN267

Subsystem: Nicotinate and nicotinamide metabolism